KBase model GCF_000023265.1: Cofactor and Prosthetic Group Biosynthesis
Organism: Acidimicrobium ferrooxidans DSM 10331
4 reactions and 5 genes.
The model file names no subsystems; reactions are grouped by the subsystem or pathway that their identifiers have in BiGG, VMH, KEGG or MetaCyc, so a group may be only a fragment of its pathway.

1. 2C-methyl-D-erythritol 2,4 cyclodiphosphate dehydratase
   NADH + H+ + 2-C-methyl-D-erythritol2-4-cyclodiphosphate → H2O + NAD + 1-Hydroxy-2-methyl-2-butenyl 4-diphosphate  (cytosol)
   Genes: AFER_RS03255

2. thiazole phosphate synthesis
   ATP + L-Tyrosine + L-Cysteine + 1-deoxy-D-xylulose5-phosphate → H2O + CO2 + PPi + AMP + L-Alanine + 2 H+ + 4-Methyl-5--2-phosphoethyl-thiazole + 4-Hydroxy-benzylalcohol  (cytosol)
   Genes: AFER_RS05910 and AFER_RS10790 and AFER_RS07565

3. Cobalt-precorrin-2 C(20)-methyltransferase, EC 2.1.1.151
   S-Adenosyl-L-methionine + 2 H+ + Cobalt-precorrin 2 ⇌ S-Adenosyl-homocysteine + Cobalt-precorrin 3  (cytosol)
   Genes: AFER_RS02730

4. S-adenosylmethione:2-demethylmenaquinone methyltransferase
   S-Adenosyl-L-methionine + 2-Demethylmenaquinone 8 → S-Adenosyl-homocysteine + H+ + Menaquinone 8  (cytosol)